P2_G7 (Mvgnu/glyclact): Glycolysis
Organism: an organism or community that the file does not name
3 reactions and 1 gene.
The model file names no subsystems; reactions are grouped by the subsystem or pathway that their identifiers have in BiGG, VMH, KEGG or MetaCyc, so a group may be only a fragment of its pathway.

reaction | equation | compartment | EC | gene rule | PMID
2DHGLCK: Dehydrogluconokinase | 2-Dehydro-D-gluconate + ATP + 2 H+ => 6-Phospho-2-dehydro-D-gluconate + ADP | cytosol | 2.7.1.13 | DPBBEEMP_02593 | -
PGLCNDH: Phosphogluconate 2 dehydrogenase | 6-Phospho-2-dehydro-D-gluconate + NADPH <=> 6-Phospho-D-gluconate + 2 H+ + NADP+ | cytosol | 1.1.1.43 | - | -
GAD2ktpp: Gluconate 2 dehydrogenase  periplasm | D-Gluconate [periplasm] + Ubiquinone-8 [cytosol] <=> 2-Dehydro-D-gluconate [periplasm] + Ubiquinol-8 [cytosol] | several | - | - | -